One subsystem of NT5002 (franciscozorrilla/melanie_screen_GEMs), a genome-scale metabolic model of an organism or community that the file does not name: 3 reactions and 3 genes.
The model file names no subsystems; reactions are grouped by the subsystem or pathway that their identifiers have in BiGG, VMH, KEGG or MetaCyc, so a group may be only a fragment of its pathway.

reaction | equation | compartment | EC | gene rule | PMID
2-oxoisovalerate dehydrogenase (acylating; 4-methyl-2-oxopentaoate) | 4-Methyl-2-oxopentanoate + Coenzyme A + Nicotinamide adenine dinucleotide → CO2 + Nicotinamide adenine dinucleotide - reduced + Isovaleryl-CoA | cytosol | 1.2.1.25 | NZ_CP072255_1_1272 or NZ_CP072255_1_2632 or NZ_CP072255_1_3559 | -
2-oxoisovalerate dehydrogenase (acylating; 3-methyl-2-oxobutanoate) | 3-Methyl-2-oxobutanoate + Coenzyme A + Nicotinamide adenine dinucleotide → CO2 + Nicotinamide adenine dinucleotide - reduced + Isobutyryl-CoA | cytosol | 1.2.1.25 | NZ_CP072255_1_1272 or NZ_CP072255_1_2632 or NZ_CP072255_1_3559 | -
2-oxoisovalerate dehydrogenase (acylating; 3-methyl-2-oxopentanoate) | (S)-3-Methyl-2-oxopentanoate + Coenzyme A + Nicotinamide adenine dinucleotide → CO2 + Nicotinamide adenine dinucleotide - reduced + 2-Methylbutanoyl-CoA | cytosol | 1.2.1.25 | NZ_CP072255_1_1272 or NZ_CP072255_1_2632 or NZ_CP072255_1_3559 | -

Genes: NZ_CP072255_1_1272, NZ_CP072255_1_2632, NZ_CP072255_1_3559

Subsystem: Valine, leucine and isoleucine degradation